Pathway: Biosynthesis of secondary metabolites - Brevibacillus sp. WF146
KEGG pathway brew01110
Organism: Brevibacillus sp. WF146 (Prokaryotes > Bacteria > Bacilli > Brevibacillus)
Genes are placed on KEGG's reference pathway by orthology. The organism may not use every step.
Only part of this genome's gene assignments is listed here.
Class: Pathway map

[Reactions]
  3-(Imidazol-4-yl)-2-oxopropyl phosphate <=> L-Histidinol phosphate. L-Histidinol phosphate + 2-Oxoglutarate <=> 3-(Imidazol-4-yl)-2-oxopropyl phosphate + L-Glutamate (R03243, EC 2.6.1.9). Catalysed by histidinol-phosphate aminotransferase: hisC (A6764_12920).
  L-Glutamyl-tRNA(Glu) <=> (S)-4-Amino-5-oxopentanoate. L-Glutamyl-tRNA(Glu) + NADPH + H+ <=> (S)-4-Amino-5-oxopentanoate + tRNA(Glu) + NADP+ (R04109, EC 1.2.1.70). Catalysed by glutamyl-tRNA reductase: hemA (A6764_16755).
  Glycine <=> Ammonia. Glycine + Tetrahydrofolate + NAD+ <=> 5,10-Methylenetetrahydrofolate + Ammonia + CO2 + NADH + H+ (R01221, EC 1.4.1.27). Catalysed by glycine cleavage system T protein (aminomethyltransferase): gcvT (A6764_13875).
  Anthraniloyl-CoA <=> 2-Methylquinolin-4-ol. Anthraniloyl-CoA + 2 Malonyl-CoA <=> 2-Methylquinolin-4-ol + 3 CO2 + 3 CoA (R12049, EC 2.3.1.-). Catalysed by acyl carrier protein: acpP (A6764_09435).
  L-Methionine <=> S-Adenosyl-L-methionine. Orthophosphate + Diphosphate + S-Adenosyl-L-methionine <=> ATP + L-Methionine + H2O (R00177, EC 2.5.1.6). Catalysed by S-adenosylmethionine synthetase: metK (A6764_03120).
  (2S,4S)-4-Hydroxy-2,3,4,5-tetrahydrodipicolinate <=> 2,3,4,5-Tetrahydrodipicolinate. 2,3,4,5-Tetrahydrodipicolinate + NAD+ + H2O <=> (2S,4S)-4-Hydroxy-2,3,4,5-tetrahydrodipicolinate + NADH + H+ (R04198, EC 1.17.1.8). Catalysed by 4-hydroxy-tetrahydrodipicolinate reductase: dapB (A6764_12825).
  (2S,4S)-4-Hydroxy-2,3,4,5-tetrahydrodipicolinate <=> 2,3,4,5-Tetrahydrodipicolinate. 2,3,4,5-Tetrahydrodipicolinate + NADP+ + H2O <=> (2S,4S)-4-Hydroxy-2,3,4,5-tetrahydrodipicolinate + NADPH + H+ (R04199, EC 1.17.1.8). Catalysed by 4-hydroxy-tetrahydrodipicolinate reductase: dapB.
  2-Dehydro-3-deoxy-D-arabino-heptonate 7-phosphate <=> 3-Dehydroquinate. 2-Dehydro-3-deoxy-D-arabino-heptonate 7-phosphate <=> 3-Dehydroquinate + Orthophosphate (R03083, EC 4.2.3.4). Catalysed by 3-dehydroquinate synthase: aroB (A6764_12960).
  N-[(2S)-2-Amino-2-carboxyethyl]-L-glutamate <=> L-2,3-Diaminopropanoate. N-[(2S)-2-Amino-2-carboxyethyl]-L-glutamate + NAD+ + H2O <=> 2-Oxoglutarate + L-2,3-Diaminopropanoate + NADH + H+ (R11655, EC 1.5.1.51). Catalysed by N-[(2S)-2-amino-2-carboxyethyl]-L-glutamate dehydrogenase: sbnB (A6764_14405).
  Isocitrate <=> Glyoxylate. Isocitrate <=> Succinate + Glyoxylate (R00479, EC 4.1.3.1). Catalysed by isocitrate/methylisocitrate lyase: aceA (A6764_01365).
  Ammonia <=> L-Glutamine. ATP + L-Glutamate + Ammonia <=> ADP + Orthophosphate + L-Glutamine (R00253, EC 6.3.1.2). Catalysed by glutamine synthetase: glnA (A6764_11330).
  Phenylpyruvate <=> L-Phenylalanine. L-Phenylalanine + 2-Oxoglutarate <=> Phenylpyruvate + L-Glutamate (R00694, EC 2.6.1.9). Catalysed by histidinol-phosphate aminotransferase: hisC.
  Pyruvate <=> Phosphoenolpyruvate. ATP + Pyruvate <=> ADP + Phosphoenolpyruvate (R00200, EC 2.7.1.40). Catalysed by pyruvate kinase: pyk (A6764_18095).
  L-Tyrosine <=> 3-(4-Hydroxyphenyl)pyruvate. L-Tyrosine + 2-Oxoglutarate <=> 3-(4-Hydroxyphenyl)pyruvate + L-Glutamate (R00734, EC 2.6.1.9). Catalysed by histidinol-phosphate aminotransferase: hisC.
  L-Serine <=> Pyruvate. L-Serine <=> Pyruvate + Ammonia (R00220, EC 4.3.1.19). Catalysed by threonine dehydratase: ilvA (A6764_19715).
  D-Glyceraldehyde 3-phosphate <=> 3-Phospho-D-glyceroyl phosphate. D-Glyceraldehyde 3-phosphate + Orthophosphate + NAD+ <=> 3-Phospho-D-glyceroyl phosphate + NADH + H+ (R01061, EC 1.2.1.12). Catalysed by glyceraldehyde 3-phosphate dehydrogenase (phosphorylating): gap (A6764_03685).
  Isocitrate <=> Oxalosuccinate. Isocitrate + NADP+ <=> Oxalosuccinate + NADPH + H+ (R01899, EC 1.1.1.42). Catalysed by isocitrate dehydrogenase: icd (A6764_18065).
  Oxalosuccinate <=> 2-Oxoglutarate. Oxalosuccinate <=> 2-Oxoglutarate + CO2 (R00268, EC 1.1.1.42). Catalysed by isocitrate dehydrogenase: icd.
  (S)-Malate <=> Fumarate. (S)-Malate <=> Fumarate + H2O (R01082, EC 4.2.1.2). Catalysed by fumarate hydratase, class II: fumC (A6764_01980).
  6-Phospho-D-gluconate <=> D-Ribulose 5-phosphate. 6-Phospho-D-gluconate + NADP+ <=> D-Ribulose 5-phosphate + CO2 + NADPH + H+ (R01528, EC 1.1.1.44). Catalysed by 6-phosphogluconate dehydrogenase: gndA (A6764_09935).
  6-Phospho-D-gluconate <=> D-Ribulose 5-phosphate. 6-Phospho-D-gluconate + NAD+ <=> D-Ribulose 5-phosphate + CO2 + NADH + H+ (R10221, EC 1.1.1.343). Catalysed by 6-phosphogluconate dehydrogenase: gndA.
  Succinate <=> Succinyl-CoA. ATP + Succinate + CoA <=> ADP + Orthophosphate + Succinyl-CoA (R00405, EC 6.2.1.5). Catalysed by succinyl-CoA synthetase alpha subunit: sucD (A6764_10685); succinyl-CoA synthetase beta subunit: sucC (A6764_10680).
  L-Threonine <=> 2-Oxobutanoate. L-Threonine <=> 2-Oxobutanoate + Ammonia (R00996, EC 4.3.1.19). Catalysed by threonine dehydratase: ilvA.
  Xanthosine 5'-phosphate <=> Xanthine. Xanthosine 5'-phosphate + Diphosphate <=> Xanthine + 5-Phospho-alpha-D-ribose 1-diphosphate (R02142, EC 2.4.2.8). Catalysed by hypoxanthine phosphoribosyltransferase: hpt (A6764_00870).
  5'-Phosphoribosyl-N-formylglycinamide <=> 2-(Formamido)-N1-(5'-phosphoribosyl)acetamidine. ATP + 5'-Phosphoribosyl-N-formylglycinamide + L-Glutamine + H2O <=> ADP + Orthophosphate + 2-(Formamido)-N1-(5'-phosphoribosyl)acetamidine + L-Glutamate (R04463, EC 6.3.5.3). Catalysed by phosphoribosylformylglycinamidine synthase subunit PurL: purL (A6764_20730).
  2-(Formamido)-N1-(5'-phosphoribosyl)acetamidine <=> Aminoimidazole ribotide. ATP + 2-(Formamido)-N1-(5'-phosphoribosyl)acetamidine <=> ADP + Orthophosphate + Aminoimidazole ribotide (R04208, EC 6.3.3.1). Catalysed by phosphoribosylformylglycinamidine cyclo-ligase: purM (A6764_20720).
  1-(5'-Phosphoribosyl)-5-amino-4-(N-succinocarboxamide)-imidazole <=> 1-(5'-Phosphoribosyl)-5-amino-4-imidazolecarboxamide. 1-(5'-Phosphoribosyl)-5-amino-4-(N-succinocarboxamide)-imidazole <=> Fumarate + 1-(5'-Phosphoribosyl)-5-amino-4-imidazolecarboxamide (R04559, EC 4.3.2.2). Catalysed by adenylosuccinate lyase: purB (A6764_20970).
